pyruvate fermentation to butanol II (engineered) in an organism or community that the file does not name
Subsystem of DL (cumbof/muODE), a genome-scale metabolic model of an organism or community that the file does not name. It holds 3 reactions and 5 genes.

1. butanal:NAD+ oxidoreductase (CoA-acylating) (rxn00869_c0), EC 1.2.1.57
   NAD + CoA + Butanal <-> H+ + NADH + Butyryl-CoA  (cytosol)
   Genes: CP102280_1_472

2. butanal:NADP+ oxidoreductase (CoA-acylating) (rxn00870_c0), EC 1.2.1.57
   NADP + CoA + Butanal <-> H+ + NADPH + Butyryl-CoA  (cytosol)
   Genes: CP102280_1_472

3. rxn02527 (rxn02527_c0), EC 1.1.1.-
   H+ + NADH + Butanal <-> NAD + n-Butanol  (cytosol)
   Genes: CP102280_1_1058 or CP102280_1_1227 or CP102280_1_1331 or CP102280_1_1912 or CP102280_1_472